The Consensus Genome-Scale Metabolic Model of Yeast (hongzhonglu/digital_cell_course): Sphingolipid metabolism
Organism: Saccharomyces cerevisiae S288C
78 reactions and 9 genes.

1. IPS phospholipase C, EC 3.1.4.-
   H2O + mannosylinositol phosphorylceramide A (C24) -> ceramide-1 (C24) + mannose-1D-myo-inositol 1-phosphate  (endoplasmic reticulum)
   Genes: ISC1
   Evidence: PMID 11006294, 18296751

2. ceramide-1 hydroxylase (24C), EC 1.-.-.-
   ceramide-1 (C24) + H+ + NADPH + oxygen -> ceramide-2' (C24) + H2O + NADP(+)  (endoplasmic reticulum)
   Genes: SCS7
   Evidence: PMID 18296751, 9368039

3. dihydroceramidase, EC 3.5.1.-
   lignoceric acid + sphinganine <-> ceramide-1 (C24) + H2O  (endoplasmic reticulum)
   Genes: YDC1
   Evidence: PMID 10900202, 18296751
   Note: model.S(611,297) curated (PR #222)

4. IPS phospholipase C, EC 3.1.4.-
   H2O + mannosylinositol phosphorylceramide A (C26) -> ceramide-1 (C26) + mannose-1D-myo-inositol 1-phosphate  (endoplasmic reticulum)
   Genes: ISC1
   Evidence: PMID 11006294, 18296751

5. ceramide-1 hydroxylase (26C), EC 1.-.-.-
   ceramide-1 (C26) + H+ + NADPH + oxygen -> ceramide-2' (C26) + H2O + NADP(+)  (endoplasmic reticulum)
   Genes: SCS7
   Evidence: PMID 18296751, 9368039

6. dihydroceramidase, EC 3.5.1.-
   cerotic acid + sphinganine <-> ceramide-1 (C26) + H2O  (endoplasmic reticulum)
   Genes: YDC1
   Evidence: PMID 10900202, 18296751
   Note: model.S(611,298) curated (PR #222)

7. IPS phospholipase C, EC 3.1.4.-
   H2O + mannosylinositol phosphorylceramide B' (C24) -> ceramide-2' (C24) + mannose-1D-myo-inositol 1-phosphate  (endoplasmic reticulum)
   Genes: ISC1
   Evidence: PMID 11006294, 18296751

8. IPS phospholipase C, EC 3.1.4.-
   H2O + mannosylinositol phosphorylceramide B' (C26) -> ceramide-2' (C26) + mannose-1D-myo-inositol 1-phosphate  (endoplasmic reticulum)
   Genes: ISC1
   Evidence: PMID 11006294, 18296751

9. IPS phospholipase C, EC 3.1.4.-
   H2O + mannosylinositol phosphorylceramide B (C24) -> ceramide-2 (C24) + mannose-1D-myo-inositol 1-phosphate  (endoplasmic reticulum)
   Genes: ISC1
   Evidence: PMID 11006294, 18296751

10. ceramide-3 synthase (24C), EC 1.-.-.-
   ceramide-2 (C24) + H+ + NADPH + oxygen -> ceramide-3 (C24) + H2O + NADP(+)  (endoplasmic reticulum)
   Genes: SCS7
   Evidence: PMID 18296751, 9368039

11. ceramide-4 synthase (24C), EC 1.-.-.-
   ceramide-3 (C24) + H+ + NADPH + oxygen -> ceramide-4 (C24) + H2O + NADP(+)  (endoplasmic reticulum)
   Genes: SCS7
   Evidence: PMID 18296751, 9368039

12. dihydroceramidase, EC 3.5.1.-
   ceramide-2 (C24) + H2O -> lignoceric acid + phytosphingosine  (endoplasmic reticulum)
   Genes: YDC1
   Evidence: PMID 10900202, 18296751
   Note: model.S(611,299) curated (PR #222)

13. ceramide-2 synthase (24C), EC 2.3.1.24
   phytosphingosine + tetracosanoyl-CoA -> ceramide-2 (C24) + CoA + H+  (endoplasmic reticulum)
   Genes: LAC1 and LAG1 and LIP1
   Evidence: PMID 11387200, 15692566, 18296751

14. ceramide-2 synthase (26C), EC 2.3.1.24
   hexacosanoyl-CoA + phytosphingosine -> ceramide-2 (C26) + CoA + H+  (endoplasmic reticulum)
   Genes: LAC1 and LAG1 and LIP1
   Evidence: PMID 11387200, 15692566, 18296751
   Note: MetaNetX ID curated (PR #220) | alternative MetaNetX ID MNXR110323 (PR #220)

15. ceramide-3 synthase (26C), EC 1.-.-.-
   ceramide-2 (C26) + H+ + NADPH + oxygen -> ceramide-3 (C26) + H2O + NADP(+)  (endoplasmic reticulum)
   Genes: SCS7
   Evidence: PMID 18296751, 9368039

16. ceramide-4 synthase (26C), EC 1.-.-.-
   ceramide-3 (C26) + H+ + NADPH + oxygen -> ceramide-4 (C26) + H2O + NADP(+)  (endoplasmic reticulum)
   Genes: SCS7
   Evidence: PMID 18296751, 9368039

17. dihydroceramidase, EC 3.5.1.-
   ceramide-2 (C26) + H2O -> cerotic acid + phytosphingosine  (endoplasmic reticulum)
   Genes: YDC1
   Evidence: PMID 10900202, 18296751
   Note: model.S(611,300) curated (PR #222)

18. IPS phospholipase C, EC 3.1.4.-
   H2O + mannosylinositol phosphorylceramide B (C26) -> ceramide-2 (C26) + mannose-1D-myo-inositol 1-phosphate  (endoplasmic reticulum)
   Genes: ISC1
   Evidence: PMID 11006294, 18296751

19. IPS phospholipase C, EC 3.1.4.-
   H2O + mannosylinositol phosphorylceramide C (C24) -> ceramide-3 (C24) + mannose-1D-myo-inositol 1-phosphate  (endoplasmic reticulum)
   Genes: ISC1
   Evidence: PMID 11006294, 18296751

20. IPS phospholipase C, EC 3.1.4.-
   H2O + mannosylinositol phosphorylceramide C (C26) -> ceramide-3 (C26) + mannose-1D-myo-inositol 1-phosphate  (endoplasmic reticulum)
   Genes: ISC1
   Evidence: PMID 11006294, 18296751

21. IPS phospholipase C, EC 3.1.4.-
   H2O + mannosylinositol phosphorylceramide D (C24) -> ceramide-4 (C24) + mannose-1D-myo-inositol 1-phosphate  (endoplasmic reticulum)
   Genes: ISC1
   Evidence: PMID 11006294, 18296751

22. IPS phospholipase C, EC 3.1.4.-
   H2O + mannosylinositol phosphorylceramide D (C26) -> ceramide-4 (C26) + mannose-1D-myo-inositol 1-phosphate  (endoplasmic reticulum)
   Genes: ISC1
   Evidence: PMID 11006294, 18296751

23. IPS phospholipase C, EC 3.1.4.-
   H2O + inositol phosphomannosylinositol phosphoceramide A (C24) -> ceramide-1 (C24) + mannose-(1D-myo-inositol 1-phosphate)2  (endoplasmic reticulum)
   Genes: ISC1
   Evidence: PMID 11006294, 18296751

24. IPS phospholipase C, EC 3.1.4.-
   H2O + inositol phosphomannosylinositol phosphoceramide A (C26) -> ceramide-1 (C26) + mannose-(1D-myo-inositol 1-phosphate)2  (endoplasmic reticulum)
   Genes: ISC1
   Evidence: PMID 11006294, 18296751

25. IPS phospholipase C, EC 3.1.4.-
   H2O + inositol phosphomannosylinositol phosphoceramide B' (C24) -> ceramide-2' (C24) + mannose-(1D-myo-inositol 1-phosphate)2  (endoplasmic reticulum)
   Genes: ISC1
   Evidence: PMID 11006294, 18296751

26. IPS phospholipase C, EC 3.1.4.-
   H2O + inositol phosphomannosylinositol phosphoceramide B' (C26) -> ceramide-2' (C26) + mannose-(1D-myo-inositol 1-phosphate)2  (endoplasmic reticulum)
   Genes: ISC1
   Evidence: PMID 11006294, 18296751

27. IPS phospholipase C, EC 3.1.4.-
   H2O + inositol phosphomannosylinositol phosphoceramide B (C24) -> ceramide-2 (C24) + mannose-(1D-myo-inositol 1-phosphate)2  (endoplasmic reticulum)
   Genes: ISC1
   Evidence: PMID 11006294, 18296751

28. IPS phospholipase C, EC 3.1.4.-
   H2O + inositol phosphomannosylinositol phosphoceramide B (C26) -> ceramide-2 (C26) + mannose-(1D-myo-inositol 1-phosphate)2  (endoplasmic reticulum)
   Genes: ISC1
   Evidence: PMID 11006294, 18296751

29. IPS phospholipase C, EC 3.1.4.-
   H2O + inositol phosphomannosylinositol phosphoceramide C (C24) -> ceramide-3 (C24) + mannose-(1D-myo-inositol 1-phosphate)2  (endoplasmic reticulum)
   Genes: ISC1
   Evidence: PMID 11006294, 18296751

30. IPS phospholipase C, EC 3.1.4.-
   H2O + inositol phosphomannosylinositol phosphoceramide C (C26) -> ceramide-3 (C26) + mannose-(1D-myo-inositol 1-phosphate)2  (endoplasmic reticulum)
   Genes: ISC1
   Evidence: PMID 11006294, 18296751

31. IPS phospholipase C, EC 3.1.4.-
   H2O + inositol phosphomannosylinositol phosphoceramide D (C24) -> ceramide-4 (C24) + mannose-(1D-myo-inositol 1-phosphate)2  (endoplasmic reticulum)
   Genes: ISC1
   Evidence: PMID 11006294, 18296751

32. IPS phospholipase C, EC 3.1.4.-
   H2O + inositol phosphomannosylinositol phosphoceramide D (C26) -> ceramide-4 (C26) + mannose-(1D-myo-inositol 1-phosphate)2  (endoplasmic reticulum)
   Genes: ISC1
   Evidence: PMID 11006294, 18296751

33. IPS phospholipase C, EC 3.1.4.-
   H2O + inositol-P-ceramide A (C24) -> 1D-myo-inositol 3-phosphate + ceramide-1 (C24) + 2 H+  (mitochondrion)
   Genes: ISC1
   Evidence: PMID 17880915, 18296751
   Note: model.S(606,481) curated (PR #222)

34. IPS phospholipase C, EC 3.1.4.-
   H2O + inositol-P-ceramide A (C26) -> 1D-myo-inositol 3-phosphate + ceramide-1 (C26) + 2 H+  (mitochondrion)
   Genes: ISC1
   Evidence: PMID 17880915, 18296751
   Note: model.S(606,482) curated (PR #222)

35. IPS phospholipase C, EC 3.1.4.-
   H2O + inositol-P-ceramide B' (C24) -> 1D-myo-inositol 3-phosphate + ceramide-2' (C24) + 2 H+  (mitochondrion)
   Genes: ISC1
   Evidence: PMID 17880915, 18296751
   Note: model.S(606,483) curated (PR #222)

36. IPS phospholipase C, EC 3.1.4.-
   H2O + inositol-P-ceramide B' (C26) -> 1D-myo-inositol 3-phosphate + ceramide-2' (C26) + 2 H+  (mitochondrion)
   Genes: ISC1
   Evidence: PMID 17880915, 18296751
   Note: model.S(606,484) curated (PR #222)

37. IPS phospholipase C, EC 3.1.4.-
   H2O + inositol-P-ceramide B (C24) -> 1D-myo-inositol 3-phosphate + ceramide-2 (C24) + 2 H+  (mitochondrion)
   Genes: ISC1
   Evidence: PMID 17880915, 18296751
   Note: model.S(606,485) curated (PR #222)

38. IPS phospholipase C, EC 3.1.4.-
   H2O + inositol-P-ceramide B (C26) -> 1D-myo-inositol 3-phosphate + ceramide-2 (C26) + 2 H+  (mitochondrion)
   Genes: ISC1
   Evidence: PMID 17880915, 18296751
   Note: model.S(606,486) curated (PR #222)

39. IPS phospholipase C, EC 3.1.4.-
   H2O + inositol-P-ceramide C (C24) -> 1D-myo-inositol 3-phosphate + ceramide-3 (C24) + 2 H+  (mitochondrion)
   Genes: ISC1
   Evidence: PMID 17880915, 18296751
   Note: model.S(606,487) curated (PR #222)

40. IPS phospholipase C, EC 3.1.4.-
   H2O + inositol-P-ceramide C (C26) -> 1D-myo-inositol 3-phosphate + ceramide-3 (C26) + 2 H+  (mitochondrion)
   Genes: ISC1
   Evidence: PMID 17880915, 18296751
   Note: model.S(606,488) curated (PR #222)

41. IPS phospholipase C, EC 3.1.4.-
   H2O + inositol-P-ceramide D (C24) -> 1D-myo-inositol 3-phosphate + ceramide-4 (C24) + 2 H+  (mitochondrion)
   Genes: ISC1
   Evidence: PMID 17880915, 18296751
   Note: model.S(606,489) curated (PR #222)

42. IPS phospholipase C, EC 3.1.4.-
   H2O + inositol-P-ceramide D (C26) -> 1D-myo-inositol 3-phosphate + ceramide-4 (C26) + 2 H+  (mitochondrion)
   Genes: ISC1
   Evidence: PMID 17880915, 18296751
   Note: model.S(606,490) curated (PR #222)

43. IPS phospholipase C, EC 3.1.4.-
   H2O + mannosylinositol phosphorylceramide A (C24) -> ceramide-1 (C24) + mannose-1D-myo-inositol 1-phosphate  (mitochondrion)
   Genes: ISC1
   Evidence: PMID 17880915, 18296751

44. IPS phospholipase C, EC 3.1.4.-
   H2O + mannosylinositol phosphorylceramide A (C26) -> ceramide-1 (C26) + mannose-1D-myo-inositol 1-phosphate  (mitochondrion)
   Genes: ISC1
   Evidence: PMID 17880915, 18296751

45. IPS phospholipase C, EC 3.1.4.-
   H2O + mannosylinositol phosphorylceramide B' (C24) -> ceramide-2' (C24) + mannose-1D-myo-inositol 1-phosphate  (mitochondrion)
   Genes: ISC1
   Evidence: PMID 17880915, 18296751

46. IPS phospholipase C, EC 3.1.4.-
   H2O + mannosylinositol phosphorylceramide B' (C26) -> ceramide-2' (C26) + mannose-1D-myo-inositol 1-phosphate  (mitochondrion)
   Genes: ISC1
   Evidence: PMID 17880915, 18296751

47. IPS phospholipase C, EC 3.1.4.-
   H2O + mannosylinositol phosphorylceramide B (C24) -> ceramide-2 (C24) + mannose-1D-myo-inositol 1-phosphate  (mitochondrion)
   Genes: ISC1
   Evidence: PMID 17880915, 18296751

48. IPS phospholipase C, EC 3.1.4.-
   H2O + mannosylinositol phosphorylceramide B (C26) -> ceramide-2 (C26) + mannose-1D-myo-inositol 1-phosphate  (mitochondrion)
   Genes: ISC1
   Evidence: PMID 17880915, 18296751

49. IPS phospholipase C, EC 3.1.4.-
   H2O + mannosylinositol phosphorylceramide C (C24) -> ceramide-3 (C24) + mannose-1D-myo-inositol 1-phosphate  (mitochondrion)
   Genes: ISC1
   Evidence: PMID 17880915, 18296751

50. IPS phospholipase C, EC 3.1.4.-
   H2O + mannosylinositol phosphorylceramide C (C26) -> ceramide-3 (C26) + mannose-1D-myo-inositol 1-phosphate  (mitochondrion)
   Genes: ISC1
   Evidence: PMID 17880915, 18296751

51. IPS phospholipase C, EC 3.1.4.-
   H2O + mannosylinositol phosphorylceramide D (C24) -> ceramide-4 (C24) + mannose-1D-myo-inositol 1-phosphate  (mitochondrion)
   Genes: ISC1
   Evidence: PMID 17880915, 18296751

52. IPS phospholipase C, EC 3.1.4.-
   H2O + mannosylinositol phosphorylceramide D (C26) -> ceramide-4 (C26) + mannose-1D-myo-inositol 1-phosphate  (mitochondrion)
   Genes: ISC1
   Evidence: PMID 17880915, 18296751

53. IPS phospholipase C, EC 3.1.4.-
   H2O + inositol phosphomannosylinositol phosphoceramide A (C24) -> ceramide-1 (C24) + mannose-(1D-myo-inositol 1-phosphate)2  (mitochondrion)
   Genes: ISC1
   Evidence: PMID 17880915, 18296751

54. IPS phospholipase C, EC 3.1.4.-
   H2O + inositol phosphomannosylinositol phosphoceramide A (C26) -> ceramide-1 (C26) + mannose-(1D-myo-inositol 1-phosphate)2  (mitochondrion)
   Genes: ISC1
   Evidence: PMID 17880915, 18296751

55. IPS phospholipase C, EC 3.1.4.-
   H2O + inositol phosphomannosylinositol phosphoceramide B' (C24) -> ceramide-2' (C24) + mannose-(1D-myo-inositol 1-phosphate)2  (mitochondrion)
   Genes: ISC1
   Evidence: PMID 17880915, 18296751

56. IPS phospholipase C, EC 3.1.4.-
   H2O + inositol phosphomannosylinositol phosphoceramide B' (C26) -> ceramide-2' (C26) + mannose-(1D-myo-inositol 1-phosphate)2  (mitochondrion)
   Genes: ISC1
   Evidence: PMID 17880915, 18296751

57. IPS phospholipase C, EC 3.1.4.-
   H2O + inositol phosphomannosylinositol phosphoceramide B (C24) -> ceramide-2 (C24) + mannose-(1D-myo-inositol 1-phosphate)2  (mitochondrion)
   Genes: ISC1
   Evidence: PMID 17880915, 18296751

58. IPS phospholipase C, EC 3.1.4.-
   H2O + inositol phosphomannosylinositol phosphoceramide B (C26) -> ceramide-2 (C26) + mannose-(1D-myo-inositol 1-phosphate)2  (mitochondrion)
   Genes: ISC1
   Evidence: PMID 17880915, 18296751

59. IPS phospholipase C, EC 3.1.4.-
   H2O + inositol phosphomannosylinositol phosphoceramide C (C24) -> ceramide-3 (C24) + mannose-(1D-myo-inositol 1-phosphate)2  (mitochondrion)
   Genes: ISC1
   Evidence: PMID 17880915, 18296751

60. IPS phospholipase C, EC 3.1.4.-
   H2O + inositol phosphomannosylinositol phosphoceramide C (C26) -> ceramide-3 (C26) + mannose-(1D-myo-inositol 1-phosphate)2  (mitochondrion)
   Genes: ISC1
   Evidence: PMID 17880915, 18296751

61. IPS phospholipase C, EC 3.1.4.-
   H2O + inositol phosphomannosylinositol phosphoceramide D (C24) -> ceramide-4 (C24) + mannose-(1D-myo-inositol 1-phosphate)2  (mitochondrion)
   Genes: ISC1
   Evidence: PMID 17880915, 18296751

62. IPS phospholipase C, EC 3.1.4.-
   H2O + inositol phosphomannosylinositol phosphoceramide D (C26) -> ceramide-4 (C26) + mannose-(1D-myo-inositol 1-phosphate)2  (mitochondrion)
   Genes: ISC1
   Evidence: PMID 17880915, 18296751

63. IPS phospholipase C, EC 3.1.4.-
   H2O + inositol-P-ceramide A (C24) -> 1D-myo-inositol 1-phosphate + ceramide-1 (C24) + 2 H+  (endoplasmic reticulum)
   Genes: ISC1
   Evidence: PMID 11006294, 18296751
   Note: model.S(602,511) curated (PR #222)

64. IPS phospholipase C, EC 3.1.4.-
   H2O + inositol-P-ceramide A (C26) -> 1D-myo-inositol 1-phosphate + ceramide-1 (C26) + 2 H+  (endoplasmic reticulum)
   Genes: ISC1
   Evidence: PMID 11006294, 18296751
   Note: model.S(602,512) curated (PR #222)

65. IPS phospholipase C, EC 3.1.4.-
   H2O + inositol-P-ceramide B' (C24) -> 1D-myo-inositol 1-phosphate + ceramide-2' (C24) + 2 H+  (endoplasmic reticulum)
   Genes: ISC1
   Evidence: PMID 11006294, 18296751
   Note: model.S(602,513) curated (PR #222)

66. IPS phospholipase C, EC 3.1.4.-
   H2O + inositol-P-ceramide B' (C26) -> 1D-myo-inositol 1-phosphate + ceramide-2' (C26) + 2 H+  (endoplasmic reticulum)
   Genes: ISC1
   Evidence: PMID 11006294, 18296751
   Note: model.S(602,514) curated (PR #222)

67. IPS phospholipase C, EC 3.1.4.-
   H2O + inositol-P-ceramide B (C24) -> 1D-myo-inositol 1-phosphate + ceramide-2 (C24) + 2 H+  (endoplasmic reticulum)
   Genes: ISC1
   Evidence: PMID 11006294, 18296751
   Note: model.S(602,515) curated (PR #222)

68. IPS phospholipase C, EC 3.1.4.-
   H2O + inositol-P-ceramide B (C26) -> 1D-myo-inositol 1-phosphate + ceramide-2 (C26) + 2 H+  (endoplasmic reticulum)
   Genes: ISC1
   Evidence: PMID 11006294, 18296751
   Note: model.S(602,516) curated (PR #222)

69. IPS phospholipase C, EC 3.1.4.-
   H2O + inositol-P-ceramide C (C24) -> 1D-myo-inositol 1-phosphate + ceramide-3 (C24) + 2 H+  (endoplasmic reticulum)
   Genes: ISC1
   Evidence: PMID 11006294, 18296751
   Note: model.S(602,517) curated (PR #222)

70. IPS phospholipase C, EC 3.1.4.-
   H2O + inositol-P-ceramide C (C26) -> 1D-myo-inositol 1-phosphate + ceramide-3 (C26) + 2 H+  (endoplasmic reticulum)
   Genes: ISC1
   Evidence: PMID 11006294, 18296751
   Note: model.S(602,518) curated (PR #222)

71. IPS phospholipase C, EC 3.1.4.-
   H2O + inositol-P-ceramide D (C24) -> 1D-myo-inositol 1-phosphate + ceramide-4 (C24) + 2 H+  (endoplasmic reticulum)
   Genes: ISC1
   Evidence: PMID 11006294, 18296751
   Note: model.S(602,519) curated (PR #222)

72. IPS phospholipase C, EC 3.1.4.-
   H2O + inositol-P-ceramide D (C26) -> 1D-myo-inositol 1-phosphate + ceramide-4 (C26) + 2 H+  (endoplasmic reticulum)
   Genes: ISC1
   Evidence: PMID 11006294, 18296751
   Note: model.S(602,520) curated (PR #222)

73. Phytosphingosine phosphate lyase, EC 4.1.2.27
   phytosphingosine 1-phosphate -> 2-hydroxyhexadecanal + O-phosphoethanolamine  (endoplasmic reticulum)
   Genes: DPL1
   Evidence: PMID 18296751, 9334171

74. sphinganine phosphate lyase, EC 4.1.2.27
   sphinganine 1-phosphate -> hexadecanal + O-phosphoethanolamine  (endoplasmic reticulum)
   Genes: DPL1
   Evidence: PMID 18296751, 9334171

75. sphingoid base-phosphate phosphatase (phytosphingosine 1-phosphate), EC 3.1.3.-
   H2O + phytosphingosine 1-phosphate -> phosphate + phytosphingosine  (endoplasmic reticulum)
   Genes: LCB3 or YSR3
   Evidence: PMID 18296751, 9353337, 9419344

76. sphingoid base-phosphate phosphatase (sphinganine 1-phosphatase), EC 3.1.3.-
   H2O + sphinganine 1-phosphate -> phosphate + sphinganine  (endoplasmic reticulum)
   Genes: LCB3 or YSR3
   Evidence: PMID 18296751, 9353337, 9419344

77. ceramide-1 synthase (24C), EC 2.3.1.24
   sphinganine + tetracosanoyl-CoA -> ceramide-1 (C24) + CoA + H+  (endoplasmic reticulum)
   Genes: LAC1 and LAG1 and LIP1
   Evidence: PMID 11387200, 15692566, 18296751

78. ceramide-1 synthase (26C), EC 2.3.1.24
   hexacosanoyl-CoA + sphinganine -> ceramide-1 (C26) + CoA + H+  (endoplasmic reticulum)
   Genes: LAC1 and LAG1 and LIP1
   Evidence: PMID 11387200, 15692566, 18296751
   Note: MetaNetX ID curated (PR #220) | alternative MetaNetX ID MNXR110315 (PR #220)

Genes: SCS7, LAC1, LAG1, LIP1, YDC1, ISC1, DPL1, LCB3, YSR3